One subsystem of TRUNC_070 (petemeng/metagenomics-best-practices), a genome-scale metabolic model of an organism or community that the file does not name: 4 reactions and 3 genes.

reaction | equation | compartment | EC | gene rule | PMID
3-aminopropanal:NAD+ oxidoreductase | 2 H+ + NADH + beta-Alanine <=> H2O + NAD + 3-Aminopropanal | cytosol | 1.2.1.3 | TRUNC_070__k141_48685_4 | -
4-aminobutanal:NAD+ 1-oxidoreductase | H2O + NAD + 4-Aminobutanal => 2 H+ + NADH + GABA | cytosol | 1.2.1.3 | TRUNC_070__k141_48685_4 | -
rxn05118 | 4-Aminobutanal <=> H2O + 1-Pyrroline | cytosol | 2.6.1.82 | TRUNC_070__k141_26498_12 or TRUNC_070__k141_50134_84 | -
1-pyrroline dehydrogenase | 2 H2O + NAD + 1-Pyrroline => 2 H+ + NADH + GABA | cytosol | 1.2.1.19 | TRUNC_070__k141_48685_4 | -

Genes: TRUNC_070__k141_48685_4, TRUNC_070__k141_26498_12, TRUNC_070__k141_50134_84

Subsystem: putrescine degradation IV